Cobalamin transport and metabolism - Gluconobacter oxydans 621H
KEGG pathway gox04980
Organism: Gluconobacter oxydans 621H (Prokaryotes > Bacteria > Alphaproteobacteria > Gluconobacter)
Projected from a reference pathway through KEGG orthologs, so not all of it need apply to this organism.
Class: Organismal Systems > Digestive system

Interactions and regulation (reference wiring, genes placed by orthology):
Key: -> activation, -| inhibition, => induced expression, =| repressed expression, --- binding, -+- dissociation, ..> indirect effect, -/- lost interaction, ... state change.
GOX0183 [MMAB] -> Cob(II)alamin (binding/association)

Genes:
GOX0183: Adenosylcobalamin-dependent diol dehydratase gamma subunit [K00798; EC 2.5.1.17]
GOX2074: 5-Methyltetrahydrofolate-S-homocysteine methyltransferase [K00548; EC 2.1.1.13]
